1252 (emmaatlls/git_repository_emma): Glycine and Serine Metabolism
Organism: an organism or community that the file does not name
10 reactions and 11 genes.
The model file names no subsystems; reactions are grouped by the subsystem or pathway that their identifiers have in BiGG, VMH, KEGG or MetaCyc, so a group may be only a fragment of its pathway.

1. D-serine dehydrogenase
   NADP+ + D-Serine <=> 2-Aminomalonate semialdehyde + H+ + NADPH  (cytosol)
   Genes: JKJOLH_00699

2. L-serine dehydrogenase, EC 1.1.1.276
   NADP+ + L-Serine <=> 2-Aminomalonate semialdehyde + H+ + NADPH  (cytosol)
   Genes: JKJOLH_00699 or JKJOLH_03059

3. Glycerate kinase, EC 2.7.1.165, 2.7.1.31
   ATP + (R)-Glycerate => D-Glycerate 2-phosphate + ADP + H+  (cytosol)

4. Homoserine dehydrogenase  NADH   irreversible, EC 1.1.1.3
   L-Aspartate 4-semialdehyde + H+ + NADH => L-Homoserine + NAD+  (cytosol)
   Genes: JKJOLH_02251

5. Phosphoglycerate dehydrogenase, EC 1.1.1.95
   3-Phospho-D-glycerate + NAD+ => 3-Phosphohydroxypyruvate + H+ + NADH  (cytosol)
   Genes: JKJOLH_01792 or JKJOLH_02694

6. Phosphoserine transaminase, EC 2.6.1.52
   3-Phosphohydroxypyruvate + L-Glutamate => 2-Oxoglutarate + O-Phospho-L-serine  (cytosol)
   Genes: JKJOLH_02695

7. Phosphoserine phosphatase (L-serine), EC 3.1.3.3
   H2O + O-Phospho-L-serine => Phosphate + L-Serine  (cytosol)
   Genes: JKJOLH_02358

8. Glycine hydroxymethyltransferase, reversible, EC 2.1.2.1
   L-Serine + 5,6,7,8-Tetrahydrofolate <=> Glycine + H2O + 5,10-Methylenetetrahydrofolate  (cytosol)
   Genes: JKJOLH_02871

9. Glycine C-acetyltransferase, EC 2.3.1.29, 2.3.1.37
   Acetyl-CoA + Glycine <=> L-2-Amino-3-oxobutanoate + CoA  (cytosol)

10. L-serine deaminase, EC 4.3.1.15, 4.3.1.17, 4.3.1.19
   L-Serine => Ammonium + Pyruvate  (cytosol)
   Genes: JKJOLH_00819 or JKJOLH_01914 or JKJOLH_03053